Model Exported from COBRA Toolbox (emilpaulitz/PCM): export
Organism: an organism or community that the file does not name
52 reactions.

Boundary reactions, cytosol, leaves the system: Adenosylhomocysteine; Fumarate; N-Carbamoyl-L-aspartate; Cytidine 5-monophosphate; 3-Methyl-2-oxobutanoate; Nicotinic acid ribonucleotide; O2, oxygen; Phenylalanine; 5-Phosphoribosyl 1-pyrophosphate; Serine; Shikimate; Lysine; Homocysteine; [FA0705] CoA 16:0 [Palmitoyl-CoA]; [FA0705] CoA 18:0 [Stearoyl-CoA]; [FA0705] CoA 18:1(9Z) [Oleoyl-CoA]; Choline; [FA0705] CoA 18:2(9Z,12Z) [Linoleoyl-CoA]; [FA0705] CoA 18:3(9Z,12Z,15Z) [Linolenoyl-CoA]; 3-beta-D-Galactosyl-sn-glycerol; [FA0201] FA 18:4;O [(15Z)-12-Oxophyto-10,15-dienoate]; 4-Aminobenzoate; p-ABA; trans-Zeatin riboside; Riboflavin.
Boundary reactions, chloroplast, leaves the system: Starch, X+3 glucose units; FA 16:0 chain; FA 18:0 chain; FA 18:1(9Z) chain; fatty acid backbone; FA 16:1(7Z) chain; FA 16:2(7Z,10Z) chain; FA 16:3(7Z,10Z,13Z) chain; FA 18:2(9Z,12Z) chain; FA 18:3(9Z,12Z,15Z) chain; MGDG backbone; DGDG backbone; DG backbone; PA backbone; LPA backbone; PG backbone; CDP-DG C34 backbone; PGP backbone; PC backbone; SQDG backbone; MGMG backbone; TG backbone; Phytyl chain; Chlorophyll backbone; Lipid backbone; Lipid chain; Lipid; C25-Allenic-apo-aldehyde.